C_acetobutylicum (DriesClose/Validation-PaRMMoSaHN): heterolactic fermentation
Organism: an organism or community that the file does not name
52 reactions and 26 genes.

1. acetyl-CoA:phosphate acetyltransferase, EC 2.3.1.8
   Phosphate + Acetyl-CoA ⇌ CoA + Acetylphosphate  (cytosol)
   Genes: BCPNCO_08995
   KEGG R00230; MetaNetX MNXR103319

2. ATP:D-glucose 6-phosphotransferase, EC 2.7.1.1, 2.7.1.2
   D-Glucose + ATP → H+ + ADP + D-glucose-6-phosphate  (cytosol)
   Genes: BCPNCO_13295
   KEGG R00299; MetaNetX MNXR100612

3. D-glucose-6-phosphate aldose-ketose-isomerase, EC 5.3.1.9
   D-glucose-6-phosphate ⇌ D-fructose-6-phosphate  (cytosol)
   Genes: BCPNCO_13750
   KEGG R00771; MetaNetX MNXR106678

4. beta-D-Glucose 6-phosphate ketol-isomerase, EC 5.3.1.9
   beta-D-Glucose 6-phosphate ⇌ D-fructose-6-phosphate  (cytosol)
   Genes: BCPNCO_13750

5. D-glucose-6-phosphate:NADP+ 1-oxidoreductase, EC 1.1.1.49
   NADP + D-glucose-6-phosphate ⇌ H+ + NADPH + 6-phospho-D-glucono-1-5-lactone  (cytosol)
   KEGG R00835; MetaNetX MNXR99907

6. 6-Phospho-D-glucono-1,5-lactone lactonohydrolase, EC 3.1.1.31
   H2O + 6-phospho-D-glucono-1-5-lactone → H+ + 6-Phospho-D-gluconate  (cytosol)
   Genes: BCPNCO_00485
   KEGG R02035; MetaNetX MNXR102539

7. beta-D-Glucose-6-phosphate:NADP+ 1-oxoreductase, EC 1.1.1.49
   NADP + beta-D-Glucose 6-phosphate ⇌ H+ + NADPH + 6-phospho-D-glucono-1-5-lactone  (cytosol)
   KEGG R02736; MetaNetX MNXR99903

8. D-glucose-6-phosphate:NADP+ 1-oxidoreductase, EC 1.1.1.49
   NADP + 6-O-phosphonato-alpha-D-glucopyranose ⇌ H+ + NADPH + 6-phospho-D-glucono-1-5-lactone  (cytosol)

9. alpha-D-Glucose 6-phosphate ketol-isomerase, EC 5.3.1.9
   D-glucose-6-phosphate ⇌ beta-D-Glucose 6-phosphate  (cytosol)
   Genes: BCPNCO_13750

10. 2-phospho-D-glycerate hydro-lyase (phosphoenolpyruvate-forming), EC 4.2.1.11
   2-Phospho-D-glycerate ⇌ H2O + Phosphoenolpyruvate  (cytosol)
   Genes: BCPNCO_03815
   KEGG R00658; MetaNetX MNXR97932

11. ATP:pyruvate 2-O-phosphotransferase, EC 2.7.1.40
   H+ + ADP + Phosphoenolpyruvate → Pyruvate + ATP  (cytosol)
   Genes: BCPNCO_02830 or BCPNCO_05470
   KEGG R00200; MetaNetX MNXR103371

12. (S)-Lactate:NAD+ oxidoreductase, EC 1.1.1.27
   NAD + L-Lactate ⇌ H+ + Pyruvate + NADH  (cytosol)
   Genes: BCPNCO_01485 or BCPNCO_18135
   KEGG R00703; MetaNetX MNXR101040

13. (R)-Lactate:NAD+ oxidoreductase, EC 1.1.1.28
   NAD + D-Lactate ⇌ H+ + Pyruvate + NADH  (cytosol)
   Genes: BCPNCO_08010 or BCPNCO_13810
   KEGG R00704; MetaNetX MNXR101037

14. GTP:pyruvate 2-O-phosphotransferase, EC 2.7.1.40
   H+ + Phosphoenolpyruvate + GDP → Pyruvate + GTP  (cytosol)
   Genes: BCPNCO_02830 or BCPNCO_05470
   KEGG R00430; MetaNetX MNXR100460

15. CTP:pyruvate 2-O-phosphotransferase, EC 2.7.1.40
   H+ + Phosphoenolpyruvate + CDP → Pyruvate + CTP  (cytosol)
   Genes: BCPNCO_02830 or BCPNCO_05470
   KEGG R00572; MetaNetX MNXR103373

16. UTP:pyruvate 2-O-phosphotransferase, EC 2.7.1.40
   H+ + UDP + Phosphoenolpyruvate → Pyruvate + UTP  (cytosol)
   Genes: BCPNCO_02830 or BCPNCO_05470
   KEGG R00659; MetaNetX MNXR103372

17. ITP:pyruvate 2-O-phosphotransferase, EC 2.7.1.40
   H+ + Phosphoenolpyruvate + IDP → Pyruvate + ITP  (cytosol)
   Genes: BCPNCO_02830 or BCPNCO_05470
   KEGG R00724; MetaNetX MNXR103374

18. dATP:pyruvate 2-O-phosphotransferase, EC 2.7.1.40
   H+ + Phosphoenolpyruvate + dADP → Pyruvate + dATP  (cytosol)
   Genes: BCPNCO_02830 or BCPNCO_05470
   KEGG R01138; MetaNetX MNXR97145

19. dGTP:pyruvate 2-O-phosphotransferase, EC 2.7.1.40
   H+ + Phosphoenolpyruvate + dGDP → Pyruvate + dGTP  (cytosol)
   Genes: BCPNCO_02830 or BCPNCO_05470
   KEGG R01858; MetaNetX MNXR95613

20. NTP:pyruvate O2-phosphotransferase, EC 2.7.1.40
   H+ + Phosphoenolpyruvate + NDP → Pyruvate + NTP  (cytosol)
   Genes: BCPNCO_02830 or BCPNCO_05470
   KEGG R02320; MetaNetX MNXR107441

21. Ethanol:NAD+ oxidoreductase, EC 1.1.1.1
   NAD + Ethanol ⇌ H+ + NADH + Acetaldehyde  (cytosol)
   Genes: BCPNCO_17245 or BCPNCO_19285 or BCPNCO_19935
   KEGG R00754; MetaNetX MNXR95725

22. ATP:D-fructose 6-phosphotransferase, EC 2.7.1.4
   ATP + D-Fructose → H+ + ADP + D-fructose-6-phosphate  (cytosol)
   Genes: BCPNCO_02355
   KEGG R00760; MetaNetX MNXR106668

23. Glycerol:NAD+ oxidoreductase, EC 1.1.1.1
   NAD + Glycerol ⇌ H+ + NADH + D-Glyceraldehyde  (cytosol)
   Genes: BCPNCO_10105 or BCPNCO_17245 or BCPNCO_19285 or BCPNCO_19935
   KEGG R01036; MetaNetX MNXR95709

24. 2,3-bisphospho-D-glycerate 2-phosphohydrolase, EC 5.4.2.11, 3.1.3.13
   H2O + DPG → Phosphate + 2 H+ + 3-Phosphoglycerate  (cytosol)
   Genes: BCPNCO_14045

25. ATP:3-phospho-D-glycerate 1-phosphotransferase, EC 2.7.2.3
   3-Phosphoglycerate + ATP ⇌ ADP + 1,3-Bisphospho-D-glycerate  (cytosol)
   Genes: BCPNCO_03800
   KEGG R01512; MetaNetX MNXR102538

26. D-Glyceraldehyde-3-phosphate:NAD+ oxidoreductase(phosphorylating), EC 1.2.1.12
   Phosphate + NAD + Glyceraldehyde3-phosphate ⇌ H+ + NADH + 1,3-Bisphospho-D-glycerate  (cytosol)
   Genes: BCPNCO_03795
   KEGG R01061; MetaNetX MNXR100040

27. 2-Phospho-D-glycerate 2,3-phosphomutase, EC 5.4.2.12
   2-Phospho-D-glycerate ⇌ 3-Phosphoglycerate  (cytosol)
   Genes: BCPNCO_03810 or BCPNCO_14045
   KEGG R01518; MetaNetX MNXR102547

28. D-Ribulose-5-phosphate 3-epimerase, EC 5.1.3.1
   D-Ribulose5-phosphate ⇌ D-Xylulose5-phosphate  (cytosol)
   Genes: BCPNCO_08930
   KEGG R01529; MetaNetX MNXR104083

29. D-Xylulose 5-phosphate D-glyceraldehyde-3-phosphate-lyase (adding phosphate; acetyl-phosphate-forming), EC 4.1.2.9
   Phosphate + D-Xylulose5-phosphate → H2O + Acetylphosphate + Glyceraldehyde3-phosphate  (cytosol)
   Genes: BCPNCO_07030
   KEGG R01621; MetaNetX MNXR107093

30. ATP:beta-D-glucose 6-phosphotransferase, EC 2.7.1.1, 2.7.1.2
   beta-D-Glucose + ATP → H+ + ADP + beta-D-Glucose 6-phosphate  (cytosol)
   Genes: BCPNCO_13295
   KEGG R01600; MetaNetX MNXR107081

31. Retinol:NAD+ oxidoreductase, EC 1.1.1.1
   NAD + Retinol ⇌ H+ + NADH + Retinal  (cytosol)
   Genes: BCPNCO_17050 or BCPNCO_17245 or BCPNCO_19285 or BCPNCO_19935
   KEGG R02124; MetaNetX MNXR103439

32. Propane-1,3-diol:NAD+ 1-oxidoreductase, EC 1.1.1.1
   H+ + NADH + Propanal ⇌ NAD + Optal  (cytosol)
   Genes: BCPNCO_16855 or BCPNCO_16860 or BCPNCO_17245 or BCPNCO_19285 or BCPNCO_19415 or BCPNCO_19935
   KEGG R02377; MetaNetX MNXR95727

33. Phenylethylalcohol:NAD+ oxidoreductase, EC 1.1.1.1
   NAD + 2-phenylethanol ⇌ H+ + NADH + alpha-Tolualdehyde  (cytosol)
   Genes: BCPNCO_17245 or BCPNCO_19285 or BCPNCO_19935
   KEGG R02611; MetaNetX MNXR95722

34. 3-Mercaptolactate:NAD+ oxidoreductase, EC 1.1.1.27
   NAD + 3-Mercaptolactate ⇌ H+ + NADH + Mercaptopyruvate  (cytosol)
   Genes: BCPNCO_01485 or BCPNCO_18135
   KEGG R03104; MetaNetX MNXR107949

35. 3-Phospho-D-erythronate hydro-lyase, EC 4.2.1.11
   3-Phospho-D-erythronate ⇌ H2O + Phosphoenol-4-deoxy-3-tetrulosonate  (cytosol)
   Genes: BCPNCO_03815
   KEGG R04206; MetaNetX MNXR108733

36. 4-Hydroxyphenylethanol:NAD+ oxidoreductase, EC 1.1.1.1
   NAD + Tyrosol ⇌ H+ + NADH + 4-Hydroxyphenylacetaldehyde  (cytosol)
   Genes: BCPNCO_17245 or BCPNCO_19285 or BCPNCO_19935
   KEGG R04304; MetaNetX MNXR108795

37. rxn03282, EC 1.1.1.1
   NAD + 5beta-Cholestane-3alpha,7alpha,26-triol ⇌ H+ + NADH + 3alpha,7alpha-Dihydroxy-5beta-cholestan-26-al  (cytosol)
   Genes: BCPNCO_17245 or BCPNCO_19285 or BCPNCO_19935
   KEGG R04805; MetaNetX MNXR109129

38. 3,4-Dihydroxyphenylethyleneglycol:NAD+ oxidoreductase, EC 1.1.1.1
   NAD + 3,4-Dihydroxyphenylethyleneglycol ⇌ H+ + NADH + 3,4-Dihydroxymandelaldehyde  (cytosol)
   Genes: BCPNCO_17245 or BCPNCO_19285 or BCPNCO_19935
   KEGG R04880; MetaNetX MNXR94833

39. 3-Methylbutanol:NAD(P) oxidoreductase, EC 1.1.1.1
   NAD + Isoamyl alcohol ⇌ H+ + NADH + 3-Methylbutanal  (cytosol)
   Genes: BCPNCO_17245 or BCPNCO_19285 or BCPNCO_19935
   MetaNetX MNXR95720

40. 1-hydroxymethylnaphthalene:NAD+ oxidoreductase, EC 1.1.1.1
   NAD + 1-Naphthalenemethanol ⇌ H+ + NADH + 1-Naphthaldehyde  (cytosol)
   Genes: BCPNCO_17245 or BCPNCO_19285 or BCPNCO_19935
   KEGG R06917; MetaNetX MNXR110642

41. (2-naphthyl)methanol:NAD+ oxidoreductase, EC 1.1.1.1
   NAD + (2-Naphthyl)methanol ⇌ H+ + NADH + 2-Naphthaldehyde  (cytosol)
   Genes: BCPNCO_17245 or BCPNCO_19285 or BCPNCO_19935
   KEGG R06927; MetaNetX MNXR110652

42. Trichloroethanol:NAD+ oxidoreductase, EC 1.1.1.1
   H+ + NADH + Chloral hydrate → H2O + NAD + Trichloroethanol  (cytosol)
   Genes: BCPNCO_17245 or BCPNCO_19285 or BCPNCO_19935
   KEGG R07105; MetaNetX MNXR110813

43. alcophosphamide:NAD+ oxidoreductase, EC 1.1.1.1
   H+ + NADH + Aldophosphamide ⇌ NAD + Alcophosphamide  (cytosol)
   Genes: BCPNCO_17245 or BCPNCO_19285 or BCPNCO_19935
   KEGG R08281; MetaNetX MNXR111836

44. 2-phenyl-1,3-propanediol monocarbamate:NAD+ oxidoreductase, EC 1.1.1.1
   NAD + 2-Phenyl-1,3-propanediol monocarbamate ⇌ H+ + NADH + 3-Carbamoyl-2-phenylpropionaldehyde  (cytosol)
   Genes: BCPNCO_17245 or BCPNCO_19285 or BCPNCO_19935
   KEGG R08306; MetaNetX MNXR111858

45. 4-hydroxy-5-phenyltetrahydro-1,3-oxazin-2-one:NAD+ oxidoreductase, EC 1.1.1.1
   NAD + 4-Hydroxy-5-phenyltetrahydro-1,3-oxazin-2-one ⇌ H+ + NADH + 5-Phenyl-1,3-oxazinane-2,4-dione  (cytosol)
   Genes: BCPNCO_17245 or BCPNCO_19285 or BCPNCO_19935
   KEGG R08310; MetaNetX MNXR111862

46. trans-3-Chloro-2-propene-1-ol:NAD+ oxidoreductase, EC 1.1.1.1
   NAD + trans-3-Chloro-2-propene-1-ol ⇌ H+ + NADH + 3-Chloroallyl aldehyde  (cytosol)
   Genes: BCPNCO_17245 or BCPNCO_19285 or BCPNCO_19935
   KEGG R05233; MetaNetX MNXR109409

47. cis-3-Chloro-2-propene-1-ol:NAD+ oxidoreductase, EC 1.1.1.1
   NAD + cis-3-Chloro-2-propene-1-ol ⇌ H+ + NADH + cis-3-Chloroallyl aldehyde  (cytosol)
   Genes: BCPNCO_17245 or BCPNCO_19285 or BCPNCO_19935
   KEGG R05234; MetaNetX MNXR109410

48. ATP:D-fructose 6-phosphotransferase, EC 2.7.1.4
   ATP + D-Fructose → H+ + ADP + 6-O-phosphonato-beta-D-fructofuranose  (cytosol)
   Genes: BCPNCO_02355

49. alpha-D-Glucose 6-phosphate ketol-isomerase, EC 5.3.1.9
   6-O-phosphonato-alpha-D-glucopyranose ⇌ 6-O-phosphonato-beta-D-fructofuranose  (cytosol)
   Genes: BCPNCO_13750

50. ATP:alpha-D-glucose 6-phosphotransferase, EC 2.7.1.1, 2.7.1.2
   ATP + ALPHA-D-GLUCOSE → H+ + ADP + 6-O-phosphonato-alpha-D-glucopyranose  (cytosol)
   Genes: BCPNCO_13295

51. ATP:D-fructose 6-phosphotransferase, EC 2.7.1.4
   ATP + FRUCTOSE → H+ + ADP + 6-O-phosphonato-beta-D-fructofuranose  (cytosol)
   Genes: BCPNCO_02355

52. Ribulose Phosphate 3 Epimerase, EC 5.1.3.1
   L-ribulose-5-phosphate ⇌ L-Xylulose 5-phosphate  (cytosol)
   Genes: BCPNCO_08930

Genes: BCPNCO_02830, BCPNCO_05470, BCPNCO_08995, BCPNCO_13295, BCPNCO_03815, BCPNCO_01485, BCPNCO_18135, BCPNCO_08010, BCPNCO_13810, BCPNCO_17245, BCPNCO_19285, BCPNCO_19935, BCPNCO_02355, BCPNCO_13750, BCPNCO_10105, BCPNCO_03795, BCPNCO_03800, BCPNCO_14045, BCPNCO_03810, BCPNCO_08930, BCPNCO_07030, BCPNCO_00485, BCPNCO_17050, BCPNCO_16855, BCPNCO_16860, BCPNCO_19415